Aromatic Compounds Degradation, B Ketoadipate pathway in Clostridium saccharoperbutylacetonicum N1 4 HMT
Subsystem of EMBL GEMs Clostridium saccharoperbutylacetonicum N1 4 HMT, a genome-scale metabolic model of Clostridium saccharoperbutylacetonicum N1 4 HMT. It holds 5 reactions and 1 gene.
The model file names no subsystems; reactions are grouped by the subsystem or pathway that their identifiers have in BiGG, VMH, KEGG or MetaCyc, so a group may be only a fragment of its pathway.

- 4-Hydroxybenzoate + H+ + Nicotinamide adenine dinucleotide phosphate - reduced + O2 => H2O + Nicotinamide adenine dinucleotide phosphate + 3,4-Dihydroxybenzoate in the cytosol. 4 hydroxybenzoate NADPHoxygen oxidoreductase  3 hydroxylating (EC 1.14.13.33), no gene assigned.
- O2 + 3,4-Dihydroxybenzoate => 2 H+ + Cis,cis-Butadiene-1,2,4-tricarboxylate in the cytosol. Protocatechuate 3 4 dioxygenase (EC 1.13.11.3), no gene assigned.
- H+ + Cis,cis-Butadiene-1,2,4-tricarboxylate => 4-Carboxymuconolactone in the cytosol. MUCCY kt (EC 5.5.1.2), no gene assigned.
- H2O + 5-Oxo-4,5-dihydrofuran-2-acetate => H+ + 3-Oxoadipate in the cytosol. 3-oxoadipate enol-lactone hydrolase (EC 3.1.1.24), encoded by WP_015391470.1.
- Succinyl-CoA + 3-Oxoadipate => 3-Oxoadipyl-CoA + Succinate in the cytosol. 3-oxoadipate CoA-transferase (EC 2.8.3.6), no gene assigned.